Peptidoglycan biosynthesis - Thermosynechococcus sp. TA-1
KEGG pathway they00550
Organism: Thermosynechococcus sp. TA-1 (Prokaryotes > Bacteria > Cyanobacteriota > Thermosynechococcus)
Projected from a reference pathway through KEGG orthologs, so not all of it need apply to this organism.
Only part of this genome's gene assignments is listed here.
Class: Metabolism > Glycan biosynthesis and metabolism

Peptidoglycan is a macromolecule made of long aminosugar strands cross-linked by short peptides. It forms the cell wall in bacteria surrounding the cytoplasmic membrane. The glycan strands are typically comprised of repeating N-acetylglucosamine (GlcNAc) and N-acetylmuramic acid (MurNAc) disaccharides. Each MurNAc is linked to a peptide of three to five amino acid residues. Disaccharide subunits are first assembled on the cytoplasmic side of the bacterial membrane on a polyisoprenoid anchor (lipid I and II). Polymerization of disaccharide subunits by transglycosylases and cross-linking of glycan strands by transpeptidases occur on the other side of the membrane. Bacterial cell wall biosynthesis inhibitors form a major class of antibiotics.

## Reactions
  UDP-N-acetyl-alpha-D-glucosamine => UDP-N-acetyl-3-(1-carboxyvinyl)-D-glucosamine. Phosphoenolpyruvate + UDP-N-acetyl-alpha-D-glucosamine <=> UDP-N-acetyl-3-(1-carboxyvinyl)-D-glucosamine + Orthophosphate (R00660, EC 2.5.1.7). Catalysed by UDP-N-acetylglucosamine 1-carboxyvinyltransferase: murA (JW907_05180).
  UDP-N-acetyl-3-(1-carboxyvinyl)-D-glucosamine => UDP-N-acetylmuramate. UDP-N-acetylmuramate + NAD+ <=> UDP-N-acetyl-3-(1-carboxyvinyl)-D-glucosamine + NADH + H+ (R03191, EC 1.3.1.98). Catalysed by UDP-N-acetylmuramate dehydrogenase: murB (JW907_03375).
  UDPMurNAc(oyl-L-Ala-D-gamma-Glu-L-Lys-D-Ala-D-Ala) + di-trans,poly-cis-Undecaprenyl phosphate => MurAc(oyl-L-Ala-D-gamma-Glu-L-Lys-D-Ala-D-Ala)-diphospho-undecaprenol. UDPMurNAc(oyl-L-Ala-D-gamma-Glu-L-Lys-D-Ala-D-Ala) + di-trans,poly-cis-Undecaprenyl phosphate <=> UMP + MurAc(oyl-L-Ala-D-gamma-Glu-L-Lys-D-Ala-D-Ala)-diphospho-undecaprenol (R05629, EC 2.7.8.13). Catalysed by phospho-N-acetylmuramoyl-pentapeptide-transferase: JW907_05910.
  MurAc(oyl-L-Ala-D-gamma-Glu-L-Lys-D-Ala-D-Ala)-diphospho-undecaprenol => Undecaprenyl-diphospho-N-acetylmuramoyl-(N-acetylglucosamine)-L-alanyl-gamma-D-glutamyl-L-lysyl-D-alanyl-D-alanine. MurAc(oyl-L-Ala-D-gamma-Glu-L-Lys-D-Ala-D-Ala)-diphospho-undecaprenol + UDP-N-acetyl-alpha-D-glucosamine <=> Undecaprenyl-diphospho-N-acetylmuramoyl-(N-acetylglucosamine)-L-alanyl-gamma-D-glutamyl-L-lysyl-D-alanyl-D-alanine + UDP (R05662, EC 2.4.1.227). Catalysed by UDP-N-acetylglucosamine--N-acetylmuramyl-(pentapeptide) pyrophosphoryl-undecaprenol N-acetylglucosamine transferase: murG (JW907_11655).
  UDP-N-acetylmuramoyl-L-alanyl-D-glutamate => UDP-N-acetylmuramoyl-L-alanyl-gamma-D-glutamyl-meso-2,6-diaminopimelate. ATP + UDP-N-acetylmuramoyl-L-alanyl-D-glutamate + meso-2,6-Diaminoheptanedioate <=> ADP + Orthophosphate + UDP-N-acetylmuramoyl-L-alanyl-gamma-D-glutamyl-meso-2,6-diaminopimelate (R02788, EC 6.3.2.13). Catalysed by UDP-N-acetylmuramoyl-L-alanyl-D-glutamate--2,6-diaminopimelate ligase: JW907_11810.
  UDP-N-acetylmuramoyl-L-alanyl-D-glutamyl-6-carboxy-L-lysyl-D-alanyl-D-alanine + di-trans,poly-cis-Undecaprenyl phosphate => Undecaprenyl-diphospho-N-acetylmuramoyl-L-alanyl-D-glutamyl-meso-2,6-diaminopimeloyl-D-alanyl-D-alanine. UDP-N-acetylmuramoyl-L-alanyl-D-glutamyl-6-carboxy-L-lysyl-D-alanyl-D-alanine + di-trans,poly-cis-Undecaprenyl phosphate <=> UMP + Undecaprenyl-diphospho-N-acetylmuramoyl-L-alanyl-D-glutamyl-meso-2,6-diaminopimeloyl-D-alanyl-D-alanine (R05630, EC 2.7.8.13). Catalysed by phospho-N-acetylmuramoyl-pentapeptide-transferase: JW907_05910.
  Undecaprenyl-diphospho-N-acetylmuramoyl-L-alanyl-D-glutamyl-meso-2,6-diaminopimeloyl-D-alanyl-D-alanine => Undecaprenyl-diphospho-N-acetylmuramoyl-(N-acetylglucosamine)-L-alanyl-D-glutamyl-meso-2,6-diaminopimeloyl-D-alanyl-D-alanine. Undecaprenyl-diphospho-N-acetylmuramoyl-L-alanyl-D-glutamyl-meso-2,6-diaminopimeloyl-D-alanyl-D-alanine + UDP-N-acetyl-alpha-D-glucosamine <=> Undecaprenyl-diphospho-N-acetylmuramoyl-(N-acetylglucosamine)-L-alanyl-D-glutamyl-meso-2,6-diaminopimeloyl-D-alanyl-D-alanine + UDP (R05032, EC 2.4.1.227). Catalysed by UDP-N-acetylglucosamine--N-acetylmuramyl-(pentapeptide) pyrophosphoryl-undecaprenol N-acetylglucosamine transferase: murG.
  UDP-N-acetyl-3-(1-carboxyvinyl)-D-glucosamine => UDP-N-acetylmuramate. UDP-N-acetylmuramate + NADP+ <=> UDP-N-acetyl-3-(1-carboxyvinyl)-D-glucosamine + NADPH + H+ (R03192, EC 1.3.1.98). Catalysed by UDP-N-acetylmuramate dehydrogenase: murB.
  trans,trans-Farnesyl diphosphate => di-trans,poly-cis-Undecaprenyl diphosphate. trans,trans-Farnesyl diphosphate + 8 Isopentenyl diphosphate <=> di-trans,poly-cis-Undecaprenyl diphosphate + 8 Diphosphate (R06447, EC 2.5.1.31). Catalysed by undecaprenyl diphosphate synthase: uppS (JW907_11420).

## Other genes on the map
  mrdA (JW907_03520): penicillin-binding protein 2 [K05515; EC 3.4.16.4]
  rodA (JW907_05490): peptidoglycan glycosyltransferase [K05837; EC 2.4.99.28]
  rodA (JW907_09930): peptidoglycan glycosyltransferase [K05837; EC 2.4.99.28]
